Helicobacter pylori 26695 (SystemsBioinformatics/cbmpy): Nicotinate Biosynthesis
Organism: Helicobacter pylori 26695
7 reactions and 5 genes.

1. L-aspartate oxidase (ASPO2), EC 1.4.1.21
   L-Aspartate + NAD+ -> 2 H+ + Iminoaspartate + NADH  (cytosol)

2. Quinolinate synthase (QULNS), EC 2.5.1.72
   Dihydroxyacetone phosphate + Iminoaspartate -> 2 H2O + Phosphate + Quinolinate  (cytosol)
   Genes: HP1356

3. Nicotinate-nucleotide diphosphorylase (carboxylating) (NNDPR), EC 2.4.2.19
   2 H+ + 5-Phospho-alpha-D-ribose 1-diphosphate + Quinolinate -> CO2 + Nicotinate D-ribonucleotide + Diphosphate  (cytosol)
   Genes: HP1355

4. Nicotinate-nucleotide adenylyltransferase (NNATr), EC 2.7.7.1, 2.7.7.18
   ATP + H+ + Nicotinate D-ribonucleotide -> Deamino-NAD+ + Diphosphate  (cytosol)
   Genes: HP1337

5. NAD synthase (nh3) (NADS1), EC 6.3.1.5, 6.3.5.1
   ATP + Deamino-NAD+ + Ammonium -> AMP + H+ + NAD+ + Diphosphate  (cytosol)
   Genes: HP0329

6. NAD kinase (NADK), EC 2.7.1.23
   ATP + NAD+ -> ADP + H+ + NADP+  (cytosol)
   Genes: HP1394

7. Nicotinamide-nucleotide adenylyltransferase (NMNAT), EC 2.7.7.1, 2.7.7.18
   ATP + H+ + NMN -> NAD+ + Diphosphate  (cytosol)
   Genes: HP1337